One subsystem of output_pathwaytools_HS (PaulineGHG/aucomana), a genome-scale metabolic model of an organism or community that the file does not name: 3 reactions and 5 genes.

reaction | equation | compartment | EC | gene rule | PMID
CTP synthase | ATP + L-glutamine + UTP + H2O => 2 H+ + ADP + phosphate + CTP + L-glutamate | cytosol | - | EcHS_A2924 | -
UDP-sugar hydrolase/5'-nucleotidase | UMP + H2O => uridine + phosphate | cytosol | - | (EcHS_A2882) or (EcHS_A0557) or (EcHS_A4608) or (EcHS_A2440) | -
UDP-sugar hydrolase/5'-nucleotidase | CMP + H2O => cytidine + phosphate | cytosol | - | (EcHS_A2882) or (EcHS_A0557) or (EcHS_A4608) or (EcHS_A2440) | -

Subsystem: UTP and CTP dephosphorylation I